One subsystem of W291_S157.asm1 (Gibbons-Lab/2023_cdiff_venturelli), a genome-scale metabolic model of an organism or community that the file does not name: 5 reactions and 2 genes.
The model file names no subsystems; reactions are grouped by the subsystem or pathway that their identifiers have in BiGG, VMH, KEGG or MetaCyc, so a group may be only a fragment of its pathway.

reaction | equation | compartment | EC | gene rule | PMID
Glycerophosphodiester phosphodiesterase (Glycerophosphocholine) | Sn-Glycero-3-phosphocholine + H2O -> Choline + Glycerol 3-phosphate + H+ | extracellular space | - | W291_S157_k141_120_55 | -
Glycerophosphodiester phosphodiesterase (Glycerophosphoethanolamine) | Glycerophosphoglycerol + H2O -> Glycerol 3-phosphate + Glycerol + H+ | extracellular space | - | W291_S157_k141_120_55 | -
Glycerophosphodiester phosphodiesterase (Glycerophosphoserine) | Glycerophosphoserine + H2O -> Glycerol 3-phosphate + H+ + L-Serine | extracellular space | - | W291_S157_k141_120_55 | -
Glycerophosphodiester phosphodiesterase (Glycerophosphoglycerol) | Glycerophosphoglycerol [extracellular space] + H2O [cytosol] -> Glycerol 3-phosphate [cytosol] + Glycerol [cytosol] + H+ [cytosol] | several | - | W291_S157_k141_120_55 | -
NAD diphosphatase, peroxisomal | H2O + NAD+ <-> AMP + NMN + 2 H+ | cytosol | - | W291_S157_k141_115_135 | -

Subsystem: Lipid Metabolism